# Cardiolipin Biosynthesis CL(i-13:0/a-25:0/i-17:0/a-13:0) (SMP0056760, PW057678)

Organism: Homo sapiens
Category: Disease

## Summary
Cardiolipin (CL) is an important component of the inner mitochondrial membrane where it constitutes about 20% of the total lipid composition. It is essential for the optimal function of numerous enzymes that are involved in mitochondrial energy metabolism. (Wikipedia) Cardiolipin biosynthesis occurs mainly in the mitochondria, but there also exists an alternative synthesis route for CDP-diacylglycerol that takes place in the endoplasmic reticulum. This second route may supplement this pathway. All membrane-localized enzymes are coloured dark green in the image. First, dihydroxyacetone phosphate (or glycerone phosphate) from glycolysis is used by the cytosolic enzyme glycerol-3-phosphate dehydrogenase [NAD(+)] to synthesize sn-glycerol 3-phosphate. Second, the mitochondrial outer membrane enzyme glycerol-3-phosphate acyltransferase esterifies an acyl-group to the sn-1 position of sn-glycerol 3-phosphate to form 1-acyl-sn-glycerol 3-phosphate (lysophosphatidic acid or LPA). Third, the enzyme 1-acyl-sn-glycerol-3-phosphate acyltransferase converts LPA into phosphatidic acid (PA or 1,2-diacyl-sn-glycerol 3-phosphate) by esterifying an acyl-group to the sn-2 position of the glycerol backbone. PA is then transferred to the inner mitochondrial membrane to continue cardiolipin synthesis. Fourth, magnesium-dependent phosphatidate cytidylyltransferase catalyzes the conversion of PA into CDP-diacylglycerol. Fifth, CDP-diacylglycerol--glycerol-3-phosphate 3-phosphatidyltransferase synthesizes phosphatidylglycerophosphate (PGP). Sixth, phosphatidylglycerophosphatase and protein-tyrosine phosphatase dephosphorylates PGP to form phosphatidylglycerol (PG). Last, cardiolipin synthase catalyzes the synthesis of cardiolipin by transferring a phosphatidyl group from a second CDP-diacylglycerol to PG. It requires a divalent metal cation cofactor. Newly synthesized cardiolipins undergo remodeling, a process carried out by the enzyme tafazzin. A mutated tafazzin gene disrupts this post-synthetic remodeling and causes Barth syndrome (BTHS), an X-linked human disease (PMID: 16973164). BTHS patients seem to lack acyl specificity and consequently, many potential cardiolipin species can exist (PMID: 16226238).

## Proteins
Phosphatidate cytidylyltransferase 2 (CDS2, O95674); Cardiolipin synthase (CRLS1, Q9UJA2); CDP-diacylglycerol--glycerol-3-phosphate 3-phosphatidyltransferase, mitochondrial (PGS1, Q32NB8); Glycerol-3-phosphate acyltransferase 1, mitochondrial (GPAM, Q9HCL2); Glycerol-3-phosphate dehydrogenase [NAD(+)], cytoplasmic (GPD1, P21695); Phosphatidylglycerophosphatase and protein-tyrosine phosphatase 1 (PTPMT1, Q8WUK0); 1-acyl-sn-glycerol-3-phosphate acyltransferase epsilon (AGPAT5, Q9NUQ2)

## Metabolites
Anteisopentacosanoyl-CoA; CDP-DG(i-13:0/a-25:0); CDP-DG(i-17:0/a-13:0); CL(i-13:0/a-25:0/i-17:0/a-13:0); Coenzyme A; Cytidine monophosphate; Cytidine triphosphate; Dihydroxyacetone phosphate; Glycerol 3-phosphate; Hydrogen Ion; Isotridecanoyl-CoA; LPA(i-13:0/0:0); NAD; NADH; PA(i-13:0/a-25:0); PG(i-13:0/a-25:0); PGP(i-13:0/a-25:0); Phosphate; Pyrophosphate; Water

## Reactions
1. NADH + Dihydroxyacetone phosphate + Hydrogen Ion => NAD + Glycerol 3-phosphate; catalyst: Glycerol-3-phosphate dehydrogenase [NAD(+)], cytoplasmic (GPD1)
2. Isotridecanoyl-CoA + Glycerol 3-phosphate => Coenzyme A + LPA(i-13:0/0:0); catalyst: Glycerol-3-phosphate acyltransferase 1, mitochondrial (GPAM)
3. LPA(i-13:0/0:0) + Anteisopentacosanoyl-CoA => Coenzyme A + PA(i-13:0/a-25:0); catalyst: 1-acyl-sn-glycerol-3-phosphate acyltransferase epsilon (AGPAT5)
4. Cytidine triphosphate + PA(i-13:0/a-25:0) => CDP-DG(i-13:0/a-25:0) + Pyrophosphate; catalyst: Phosphatidate cytidylyltransferase 2 (CDS2); EC 2.7.7.41
5. CDP-DG(i-13:0/a-25:0) + Glycerol 3-phosphate => Cytidine monophosphate + PGP(i-13:0/a-25:0); catalyst: CDP-diacylglycerol--glycerol-3-phosphate 3-phosphatidyltransferase, mitochondrial (PGS1); EC 2.7.8.5
6. Water + PGP(i-13:0/a-25:0) => PG(i-13:0/a-25:0) + Phosphate; catalyst: Phosphatidylglycerophosphatase and protein-tyrosine phosphatase 1 (PTPMT1)
7. CDP-DG(i-17:0/a-13:0) + PG(i-13:0/a-25:0) => Cytidine monophosphate + CL(i-13:0/a-25:0/i-17:0/a-13:0); catalyst: Cardiolipin synthase (CRLS1)

## Linked pathways
Glycolysis via Dihydroxyacetone phosphate

## References
PMID 16678169, PMID 21173190, PMID 22409430, PMID 18238778, PMID 16460752, PMID 24549054, PMID 7772607, PMID 14702039, PMID 17974005